# Cardiolipin Biosynthesis CL(22:6(4Z,7Z,10Z,13Z,16Z,19Z)/20:5(5Z,8Z,11Z,14Z,17Z)/16:1(9Z)/18:4(6Z,9Z,12Z,15Z)) (SMP0252681)

Organism: Homo sapiens
Category: Metabolite Pathway / Metabolic

## Reactions among these elements
1. Dihydroxyacetone phosphate + NADH => Glycerol 3-phosphate + NAD; enzyme: Glycerol-3-phosphate dehydrogenase [NAD(+)], cytoplasmic (GPD1)
2. Docosahexaenoyl-CoA + Glycerol 3-phosphate => Coenzyme A + LysoPA(22:6(4Z,7Z,10Z,13Z,16Z,19Z)/0:0); enzyme: Glycerol-3-phosphate acyltransferase (GPAM)

## Proteins
Glycerol-3-phosphate dehydrogenase [NAD(+)], cytoplasmic (GPD1, P21695); 1-Acyl-sn-glycerol-3-phosphate acyltransferase epsilon (AGPAT5, Q9NUQ2); Phosphatidate cytidylyltransferase 2 (CDS2, O95674); CDP-diacylglycerol--glycerol-3-phosphate 3-phosphatidyltransferase, mitochondrial (PGS1, Q32NB8); Phosphatidylglycerophosphatase and protein-tyrosine phosphatase 1 (PTPMT1, Q8WUK0); Cardiolipin synthase (CRLS1, Q9UJA2); Glycerol-3-phosphate acyltransferase

## Genes in the diagram
GPAM

## Metabolites
Coenzyme A; Cytidine monophosphate; Cytidine triphosphate; Dihydroxyacetone phosphate; Docosahexaenoyl-CoA; Eicosapentaenoyl-CoA; Glycerol 3-phosphate; Hydrogen Ion; LysoPA(22:6(4Z,7Z,10Z,13Z,16Z,19Z)/0:0); NAD; NADH; PA(22:6(4Z,7Z,10Z,13Z,16Z,19Z)/20:5(5Z,8Z,11Z,14Z,17Z)); PG(16:0/16:0); Phosphate; Pyrophosphate; Water

## Summary
Cardiolipin (CL) is an important component of the inner mitochondrial membrane where it constitutes about 20% of the total lipid composition. It is essential for the optimal function of numerous enzymes that are involved in mitochondrial energy metabolism (Wikipedia). Cardiolipin biosynthesis occurs mainly in the mitochondria, but there also exists an alternative synthesis route for CDP-diacylglycerol that takes place in the endoplasmic reticulum. This second route may supplement this pathway. All membrane-localized enzymes are coloured dark green in the image. First, dihydroxyacetone phosphate (or glycerone phosphate) from glycolysis is used by the cytosolic enzyme glycerol-3-phosphate dehydrogenase [NAD(+)] to synthesize sn-glycerol 3-phosphate. Second, the mitochondrial outer membrane enzyme glycerol-3-phosphate acyltransferase esterifies an acyl-group to the sn-1 position of sn-glycerol 3-phosphate to form 1-acyl-sn-glycerol 3-phosphate (lysophosphatidic acid or LPA). Third, the enzyme 1-acyl-sn-glycerol-3-phosphate acyltransferase converts LPA into phosphatidic acid (PA or 1,2-diacyl-sn-glycerol 3-phosphate) by esterifying an acyl-group to the sn-2 position of the glycerol backbone. PA is then transferred to the inner mitochondrial membrane to continue cardiolipin synthesis. Fourth, magnesium-dependent phosphatidate cytidylyltransferase catalyzes the conversion of PA into CDP-diacylglycerol. Fifth, CDP-diacylglycerol--glycerol-3-phosphate 3-phosphatidyltransferase synthesizes phosphatidylglycerophosphate (PGP). Sixth, phosphatidylglycerophosphatase and protein-tyrosine phosphatase dephosphorylates PGP to form phosphatidylglycerol (PG). Last, cardiolipin synthase catalyzes the synthesis of cardiolipin by transferring a phosphatidyl group from a second CDP-diacylglycerol to PG. It requires a divalent metal cation cofactor.

## References
PMID 16678169, PMID 21173190, PMID 22409430, PMID 16460752, PMID 24549054, PMID 7772607, PMID 14702039, PMID 17974005